Pathway: 2-Oxocarboxylic acid metabolism - Anaerocellum diazotrophicum
KEGG pathway cdia01210
Organism: Anaerocellum diazotrophicum (Prokaryotes > Bacteria > other Bacillota > Caldicellulosiruptor)
Genes are placed on KEGG's reference pathway by orthology. The organism may not use every step.
Only part of this genome's gene assignments is listed here.
Class: Pathway map

Valine/isoleucine biosynthesis, pyruvate => valine / 2-oxobutanoate => isoleucine (module M00019, complete in this genome)
(1) Pyruvate => (S)-2-Acetolactate. (S)-2-Acetolactate + CO2 <=> 2 Pyruvate (R00226, EC 2.2.1.6). Catalysed by acetolactate synthase I/II/III large subunit: ilvB_1 (CaldiYA01_17870), ilvB_2 (CaldiYA01_19630); acetolactate synthase I/III small subunit: CaldiYA01_19620.
(2) (S)-2-Acetolactate <=> 3-Hydroxy-3-methyl-2-oxobutanoic acid (R05071, EC 1.1.1.86). Catalysed by ketol-acid reductoisomerase: ilvC (CaldiYA01_19610).
(3) 3-Hydroxy-3-methyl-2-oxobutanoic acid => (R)-2,3-Dihydroxy-3-methylbutanoate. (R)-2,3-Dihydroxy-3-methylbutanoate + NADP+ <=> 3-Hydroxy-3-methyl-2-oxobutanoic acid + NADPH + H+ (R04440, EC 1.1.1.86). Catalysed by ketol-acid reductoisomerase: ilvC.
  Alternative to steps 2-3: (S)-2-Acetolactate => (R)-2,3-Dihydroxy-3-methylbutanoate. (R)-2,3-Dihydroxy-3-methylbutanoate + NADP+ <=> (S)-2-Acetolactate + NADPH + H+ (R04439, EC 1.1.1.86). Catalysed by ketol-acid reductoisomerase: ilvC.
(4) (R)-2,3-Dihydroxy-3-methylbutanoate => 3-Methyl-2-oxobutanoic acid. (R)-2,3-Dihydroxy-3-methylbutanoate <=> 3-Methyl-2-oxobutanoic acid + H2O (R04441, EC 4.2.1.9). Catalysed by dihydroxy-acid dehydratase: ilvD (CaldiYA01_17880).
(5) 3-Methyl-2-oxobutanoic acid <=> L-Valine. L-Valine + 2-Oxoglutarate <=> 3-Methyl-2-oxobutanoic acid + L-Glutamate (R01214, EC 2.6.1.42). Catalysed by branched-chain amino acid aminotransferase: CaldiYA01_17890.
(6) New starting compound: 2-Oxobutanoate => (S)-2-Aceto-2-hydroxybutanoate. Pyruvate + 2-Oxobutanoate <=> (S)-2-Aceto-2-hydroxybutanoate + CO2 (R08648, EC 2.2.1.6). Catalysed by acetolactate synthase I/II/III large subunit: ilvB_1, ilvB_2; acetolactate synthase I/III small subunit: CaldiYA01_19620.
(7) (S)-2-Aceto-2-hydroxybutanoate <=> (R)-3-Hydroxy-3-methyl-2-oxopentanoate (R05069, EC 1.1.1.86). Catalysed by ketol-acid reductoisomerase: ilvC.
(8) (R)-3-Hydroxy-3-methyl-2-oxopentanoate => (R)-2,3-Dihydroxy-3-methylpentanoate. (R)-2,3-Dihydroxy-3-methylpentanoate + NADP+ <=> (R)-3-Hydroxy-3-methyl-2-oxopentanoate + NADPH + H+ (R05068, EC 1.1.1.86). Catalysed by ketol-acid reductoisomerase: ilvC.
(9) (R)-2,3-Dihydroxy-3-methylpentanoate => (S)-3-Methyl-2-oxopentanoic acid. (R)-2,3-Dihydroxy-3-methylpentanoate <=> (S)-3-Methyl-2-oxopentanoic acid + H2O (R05070, EC 4.2.1.9). Catalysed by dihydroxy-acid dehydratase: ilvD.
(10) (S)-3-Methyl-2-oxopentanoic acid <=> L-Isoleucine. L-Isoleucine + 2-Oxoglutarate <=> (S)-3-Methyl-2-oxopentanoic acid + L-Glutamate (R02199, EC 2.6.1.42). Catalysed by branched-chain amino acid aminotransferase: CaldiYA01_17890.

Citrate cycle, first carbon oxidation, oxaloacetate => 2-oxoglutarate (module M00010, complete in this genome)
(1) Oxaloacetate + Acetyl-CoA => Citrate. Citrate + CoA <=> Acetyl-CoA + H2O + Oxaloacetate (R00351, EC 2.3.3.3). Catalysed by citrate (Re)-synthase: CaldiYA01_03730, CaldiYA01_19300, CaldiYA01_19440.
(2) Citrate => Isocitrate. Citrate <=> cis-Aconitate + H2O (R01325, EC 4.2.1.3). Catalysed by aconitate hydratase: CaldiYA01_19280. Then: Isocitrate <=> cis-Aconitate + H2O (R01900, EC 4.2.1.3). Catalysed by aconitate hydratase: CaldiYA01_19280. Alternatively: Citrate <=> Isocitrate (R01324, EC 4.2.1.3). Catalysed by aconitate hydratase: CaldiYA01_19280.
(3) Isocitrate => 2-Oxoglutarate. Isocitrate + NAD+ <=> 2-Oxoglutarate + CO2 + NADH + H+ (R00709, EC 1.1.1.41). Catalysed by isocitrate dehydrogenase (NAD+): citC (CaldiYA01_19270).

Leucine biosynthesis, 2-oxoisovalerate => 2-oxoisocaproate (module M00432, complete in this genome)
(1) 3-Methyl-2-oxobutanoic acid + Acetyl-CoA => alpha-Isopropylmalate. alpha-Isopropylmalate + CoA <=> Acetyl-CoA + 3-Methyl-2-oxobutanoic acid + H2O (R01213, EC 2.3.3.13). Catalysed by 2-isopropylmalate synthase: leuA_1 (CaldiYA01_19580), leuA_2 (CaldiYA01_19600).
(2) alpha-Isopropylmalate => (2R,3S)-3-Isopropylmalate. alpha-Isopropylmalate <=> 2-Isopropylmaleate + H2O (R03968, EC 4.2.1.33). Catalysed by 3-isopropylmalate/(R)-2-methylmalate dehydratase large subunit: leuC (CaldiYA01_04870); 3-isopropylmalate/(R)-2-methylmalate dehydratase small subunit: CaldiYA01_04880. Then: (2R,3S)-3-Isopropylmalate <=> 2-Isopropylmaleate + H2O (R04001, EC 4.2.1.33). Catalysed by 3-isopropylmalate/(R)-2-methylmalate dehydratase large subunit: leuC; 3-isopropylmalate/(R)-2-methylmalate dehydratase small subunit: CaldiYA01_04880.
(3) (2R,3S)-3-Isopropylmalate => 4-Methyl-2-oxopentanoate. (2R,3S)-3-Isopropylmalate + NAD+ <=> (2S)-2-Isopropyl-3-oxosuccinate + NADH + H+ (R04426, EC 1.1.1.85). Catalysed by 3-isopropylmalate dehydrogenase: leuB (CaldiYA01_04890). Then: 4-Methyl-2-oxopentanoate + CO2 <=> (2S)-2-Isopropyl-3-oxosuccinate (R01652). Non-enzymatic.

Ornithine biosynthesis, glutamate => ornithine (module M00028, partly present)
(1) L-Glutamate => N-Acetyl-L-glutamate. Reaction R00259.
(2) N-Acetyl-L-glutamate => N-Acetyl-L-glutamate 5-phosphate. ATP + N-Acetyl-L-glutamate <=> ADP + N-Acetyl-L-glutamate 5-phosphate (R02649, EC 2.7.2.8). Catalysed by acetylglutamate kinase: argB (CaldiYA01_14310).
(3) N-Acetyl-L-glutamate 5-phosphate => N-Acetyl-L-glutamate 5-semialdehyde. N-Acetyl-L-glutamate 5-semialdehyde + Orthophosphate + NADP+ <=> N-Acetyl-L-glutamate 5-phosphate + NADPH + H+ (R03443, EC 1.2.1.38). Catalysed by N-acetyl-gamma-glutamyl-phosphate reductase: argC1 (CaldiYA01_14300).
(4) N-Acetyl-L-glutamate 5-semialdehyde => N-Acetylornithine. N-Acetylornithine + 2-Oxoglutarate <=> N-Acetyl-L-glutamate 5-semialdehyde + L-Glutamate (R02283, EC 2.6.1.11). Catalysed by acetylornithine/N-succinyldiaminopimelate aminotransferase: argD (CaldiYA01_06960).
(5) N-Acetylornithine => L-Ornithine. Reaction R00669 or R02282.

Isoleucine biosynthesis, pyruvate => 2-oxobutanoate (module M00535, partly present)
(1) Pyruvate => (R)-2-Methylmalate. Reaction R07399.
(2) (R)-2-Methylmalate => 2-Methylmaleate. (R)-2-Methylmalate <=> 2-Methylmaleate + H2O (R03896, EC 4.2.1.35). Catalysed by 3-isopropylmalate/(R)-2-methylmalate dehydratase large subunit: leuC; 3-isopropylmalate/(R)-2-methylmalate dehydratase small subunit: CaldiYA01_04880.
(3) 2-Methylmaleate => D-erythro-3-Methylmalate. 2-Methylmaleate + H2O <=> D-erythro-3-Methylmalate (R03898, EC 4.2.1.35). Catalysed by 3-isopropylmalate/(R)-2-methylmalate dehydratase large subunit: leuC; 3-isopropylmalate/(R)-2-methylmalate dehydratase small subunit: CaldiYA01_04880.
(4) D-erythro-3-Methylmalate => 2-Oxobutanoate. 2-Oxobutanoate + CO2 + NADH + H+ <=> D-erythro-3-Methylmalate + NAD+ (R00994, EC 1.1.1.85). Catalysed by 3-isopropylmalate dehydrogenase: leuB.

Further reactions
  L-Aspartate => 4-Phospho-L-aspartate. ATP + L-Aspartate <=> ADP + 4-Phospho-L-aspartate (R00480, EC 2.7.2.4). Catalysed by aspartate kinase: CaldiYA01_05970.
  4-Phospho-L-aspartate => L-Aspartate 4-semialdehyde. L-Aspartate 4-semialdehyde + Orthophosphate + NADP+ <=> 4-Phospho-L-aspartate + NADPH + H+ (R02291, EC 1.2.1.11). Catalysed by aspartate-semialdehyde dehydrogenase: asd (CaldiYA01_13710).
  Links 2-Oxoglutarate + L-Phenylalanine and L-Glutamate + Phenylpyruvate. L-Phenylalanine + 2-Oxoglutarate <=> Phenylpyruvate + L-Glutamate (R00694, EC 2.6.1.1). Catalysed by aspartate aminotransferase: aspC (CaldiYA01_13780).
  Links 2-Oxoglutarate + L-Tyrosine and L-Glutamate + 3-(4-Hydroxyphenyl)pyruvate. L-Tyrosine + 2-Oxoglutarate <=> 3-(4-Hydroxyphenyl)pyruvate + L-Glutamate (R00734, EC 2.6.1.1). Catalysed by aspartate aminotransferase: aspC.
  2-Oxoglutarate => Succinyl-CoA. 2 Reduced ferredoxin + Succinyl-CoA + CO2 + 2 H+ <=> 2 Oxidized ferredoxin + 2-Oxoglutarate + CoA (R01197, EC 1.2.7.11, 1.2.7.3). Catalysed by 2-oxoglutarate/2-oxoacid ferredoxin oxidoreductase subunit alpha: CaldiYA01_14130; 2-oxoglutarate/2-oxoacid ferredoxin oxidoreductase subunit beta: CaldiYA01_14120; 2-oxoglutarate ferredoxin oxidoreductase subunit delta: CaldiYA01_14140; 2-oxoglutarate ferredoxin oxidoreductase subunit gamma: CaldiYA01_14110.
  2-Oxoglutarate => Succinyl-CoA. 2-Oxoglutarate + CoA + NAD+ <=> Succinyl-CoA + CO2 + NADH + H+ (R08549, EC 1.2.1.105). Catalysed by dihydrolipoyl dehydrogenase: CaldiYA01_17470.
  2-Oxoadipate => Glutaryl-CoA. 2-Oxoadipate + CoA + NAD+ <=> Glutaryl-CoA + CO2 + NADH + H+ (R01933, EC 1.2.1.-). Catalysed by dihydrolipoyl dehydrogenase: CaldiYA01_17470.
  Pyruvate => Acetyl-CoA. Pyruvate + CoA + NAD+ <=> Acetyl-CoA + CO2 + NADH + H+ (R00209, EC 1.2.1.104). Catalysed by dihydrolipoyl dehydrogenase: CaldiYA01_17470; pyruvate dehydrogenase E2 component (dihydrolipoyllysine-residue acetyltransferase): acoC (CaldiYA01_17480).
  Pyruvate => Acetyl-CoA. 2 Reduced ferredoxin + Acetyl-CoA + CO2 + 2 H+ <=> 2 Oxidized ferredoxin + Pyruvate + CoA (R01196, EC 1.2.7.1, 1.2.7.11). Catalysed by pyruvate ferredoxin oxidoreductase alpha subunit: CaldiYA01_08310, CaldiYA01_15970; pyruvate ferredoxin oxidoreductase beta subunit: CaldiYA01_15960; pyruvate ferredoxin oxidoreductase delta subunit: porD (CaldiYA01_15980); pyruvate ferredoxin oxidoreductase gamma subunit: CaldiYA01_08300, CaldiYA01_15990; 2-oxoglutarate/2-oxoacid ferredoxin oxidoreductase subunit alpha: CaldiYA01_14130; 2-oxoglutarate/2-oxoacid ferredoxin oxidoreductase subunit beta: CaldiYA01_14120.
  3-Methyl-2-oxobutanoic acid => 2-Methylpropanoyl-CoA. 3-Methyl-2-oxobutanoic acid + CoA + NAD+ <=> 2-Methylpropanoyl-CoA + CO2 + NADH + H+ (R01210, EC 1.2.1.25). Catalysed by dihydrolipoyl dehydrogenase: CaldiYA01_17470; 2-oxoisovalerate dehydrogenase E1 component: CaldiYA01_17460.
  2-Oxobutanoate => Propanoyl-CoA. 2 Oxidized ferredoxin + 2-Oxobutanoate + CoA <=> 2 Reduced ferredoxin + Propanoyl-CoA + CO2 + 2 H+ (R01199, EC 1.2.7.1). Catalysed by pyruvate ferredoxin oxidoreductase alpha subunit: CaldiYA01_08310, CaldiYA01_15970; pyruvate ferredoxin oxidoreductase beta subunit: CaldiYA01_15960; pyruvate ferredoxin oxidoreductase delta subunit: porD; pyruvate ferredoxin oxidoreductase gamma subunit: CaldiYA01_08300, CaldiYA01_15990.
  2-Oxobutanoate <=> (S)-2-Aminobutanoate. (S)-2-Aminobutanoate + 2-Oxoglutarate <=> 2-Oxobutanoate + L-Glutamate (R10991, EC 2.6.1.42). Catalysed by branched-chain amino acid aminotransferase: CaldiYA01_17890.
  (S)-3-Methyl-2-oxopentanoic acid => (S)-2-Methylbutanoyl-CoA. (S)-3-Methyl-2-oxopentanoic acid + CoA + NAD+ <=> (S)-2-Methylbutanoyl-CoA + CO2 + NADH + H+ (R03171, EC 1.2.1.25). Catalysed by dihydrolipoyl dehydrogenase: CaldiYA01_17470; 2-oxoisovalerate dehydrogenase E1 component: CaldiYA01_17460.
  Oxaloacetate <=> L-Aspartate. L-Aspartate + 2-Oxoglutarate <=> Oxaloacetate + L-Glutamate (R00355, EC 2.6.1.1). Catalysed by aspartate aminotransferase: aspC.
  alpha-Isopropylmalate => (2R,3S)-3-Isopropylmalate. (2R,3S)-3-Isopropylmalate <=> alpha-Isopropylmalate (R10170, EC 4.2.1.33). Catalysed by 3-isopropylmalate/(R)-2-methylmalate dehydratase large subunit: leuC; 3-isopropylmalate/(R)-2-methylmalate dehydratase small subunit: CaldiYA01_04880.
  (2R,3S)-3-Isopropylmalate => 4-Methyl-2-oxopentanoate. (2R,3S)-3-Isopropylmalate + NAD+ <=> 4-Methyl-2-oxopentanoate + CO2 + NADH + H+ (R10052, EC 1.1.1.85). Catalysed by 3-isopropylmalate dehydrogenase: leuB.
  4-Methyl-2-oxopentanoate <=> L-Leucine. L-Leucine + 2-Oxoglutarate <=> 4-Methyl-2-oxopentanoate + L-Glutamate (R01090, EC 2.6.1.42). Catalysed by branched-chain amino acid aminotransferase: CaldiYA01_17890.
  4-Methyl-2-oxopentanoate => 3-Methylbutanoyl-CoA. 4-Methyl-2-oxopentanoate + CoA + NAD+ <=> 3-Methylbutanoyl-CoA + CO2 + NADH + H+ (R01651, EC 1.2.1.25). Catalysed by dihydrolipoyl dehydrogenase: CaldiYA01_17470; 2-oxoisovalerate dehydrogenase E1 component: CaldiYA01_17460.
  2-(2'-Methylthio)ethylmalic acid <=> 3-(2'-Methylthio)ethylmalic acid (R08620, EC 4.2.1.170). Catalysed by 3-isopropylmalate/(R)-2-methylmalate dehydratase large subunit: leuC.
  Links 2-Oxo-5-methylthiopentanoic acid and Homomethionine. 2-Oxo-5-methylthiopentanoic acid + L-Amino acid <=> Homomethionine + 2-Oxo acid (R08622, EC 2.6.1.-). Catalysed by branched-chain amino acid aminotransferase: CaldiYA01_17890.
  2-(3'-Methylthio)propylmalic acid <=> 3-(3'-Methylthio)propylmalic acid (R08624, EC 4.2.1.170). Catalysed by 3-isopropylmalate/(R)-2-methylmalate dehydratase large subunit: leuC.
  Links 2-Oxo-6-methylthiohexanoic acid and Dihomomethionine. 2-Oxo-6-methylthiohexanoic acid + L-Amino acid <=> Dihomomethionine + 2-Oxo acid (R08626, EC 2.6.1.-). Catalysed by branched-chain amino acid aminotransferase: CaldiYA01_17890.
  2-(4'-Methylthio)butylmalic acid <=> 3-(4'-Methylthio)butylmalic acid (R08628, EC 4.2.1.170). Catalysed by 3-isopropylmalate/(R)-2-methylmalate dehydratase large subunit: leuC.
  2-(5'-Methylthio)pentylmalic acid <=> 3-(5'-Methylthio)pentylmalic acid (R08634, EC 4.2.1.170). Catalysed by 3-isopropylmalate/(R)-2-methylmalate dehydratase large subunit: leuC.
  2-(6'-Methylthio)hexylmalic acid <=> 3-(6'-Methylthio)hexylmalic acid (R08641, EC 4.2.1.170). Catalysed by 3-isopropylmalate/(R)-2-methylmalate dehydratase large subunit: leuC.
  2-(7'-Methylthio)heptylmalic acid <=> 3-(7'-Methylthio)heptylmalic acid (R08645, EC 4.2.1.170). Catalysed by 3-isopropylmalate/(R)-2-methylmalate dehydratase large subunit: leuC.

Modules complete in this genome
  Valine/isoleucine biosynthesis, pyruvate => valine / 2-oxobutanoate => isoleucine (M00019)
  Citrate cycle, first carbon oxidation, oxaloacetate => 2-oxoglutarate (M00010)
  Leucine biosynthesis, 2-oxoisovalerate => 2-oxoisocaproate (M00432)
  Pyruvate oxidation, pyruvate => acetyl-CoA (M00307)
